# Metabolic pathways - Vulcanimicrobium alpinum (part 4 of 7)
KEGG pathway vab01100
Organism: Vulcanimicrobium alpinum (Prokaryotes > Bacteria > Vulcanimicrobiota > Vulcanimicrobium)
The steps and any description are KEGG's general ones. This genome's genes are matched to them by orthology.

Thiamine biosynthesis, prokaryotes, AIR (+ DXP/glycine) => TMP/TPP (module M00895, partly present)
(4) 1-Deoxy-D-xylulose 5-phosphate + Iminoglycine + Thiocarboxy-[sulfur-carrier protein] <=> 2-[(2R,5Z)-2-Carboxy-4-methylthiazol-5(2H)-ylidene]ethyl phosphate. 1-Deoxy-D-xylulose 5-phosphate + Iminoglycine + Thiocarboxy-[sulfur-carrier protein] <=> 2-[(2R,5Z)-2-Carboxy-4-methylthiazol-5(2H)-ylidene]ethyl phosphate + Sulfur-carrier protein + 2 H2O (R10247, EC 2.8.1.10). Catalysed by thiazole synthase: thiG (WPS_09780).
(5) 2-[(2R,5Z)-2-Carboxy-4-methylthiazol-5(2H)-ylidene]ethyl phosphate <=> 2-(2-Carboxy-4-methylthiazol-5-yl)ethyl phosphate. Reaction R09977. No gene is listed for this step.
(6) New starting compound: Aminoimidazole ribotide <=> 4-Amino-2-methyl-5-(phosphooxymethyl)pyrimidine. Aminoimidazole ribotide + S-Adenosyl-L-methionine <=> 4-Amino-2-methyl-5-(phosphooxymethyl)pyrimidine + 5'-Deoxyadenosine + L-Methionine + Formate + CO (R03472, EC 4.1.99.17). Catalysed by phosphomethylpyrimidine synthase: thiC (WPS_04690).
(7) 4-Amino-2-methyl-5-(phosphooxymethyl)pyrimidine <=> 4-Amino-5-hydroxymethyl-2-methylpyrimidine diphosphate. ATP + 4-Amino-2-methyl-5-(phosphooxymethyl)pyrimidine <=> ADP + 4-Amino-5-hydroxymethyl-2-methylpyrimidine diphosphate (R04509, EC 2.7.4.7). Catalysed by hydroxymethylpyrimidine/phosphomethylpyrimidine kinase: WPS_35020.
(8) 4-Amino-5-hydroxymethyl-2-methylpyrimidine diphosphate + 2-(2-Carboxy-4-methylthiazol-5-yl)ethyl phosphate <=> Thiamin monophosphate. 4-Amino-5-hydroxymethyl-2-methylpyrimidine diphosphate + 2-(2-Carboxy-4-methylthiazol-5-yl)ethyl phosphate <=> Thiamin monophosphate + Diphosphate + CO2 (R10712, EC 2.5.1.3). Catalysed by thiamine-phosphate pyrophosphorylase: WPS_35030.
(9) Thiamin monophosphate <=> Thiamin diphosphate. ATP + Thiamin monophosphate <=> ADP + Thiamin diphosphate (R00617, EC 2.7.4.16). Catalysed by thiamine-monophosphate kinase: thiL (WPS_14120).

Methylcitrate cycle (module M00982, partly present)
(1) Oxaloacetate + Propanoyl-CoA <=> 2-Methylcitrate. 2-Methylcitrate + CoA <=> Propanoyl-CoA + Oxaloacetate + H2O (R00931, EC 2.3.3.5). Catalysed by 2-methylcitrate synthase: WPS_31940.
(2) 2-Methylcitrate <=> 2-Methyl-trans-aconitate. Reaction R11263. No gene is listed for this step.
(3) 2-Methyl-trans-aconitate <=> (Z)-But-2-ene-1,2,3-tricarboxylate. Reaction R11264. No gene is listed for this step.
(4) (Z)-But-2-ene-1,2,3-tricarboxylate <=> (2S,3R)-3-Hydroxybutane-1,2,3-tricarboxylate. (2S,3R)-3-Hydroxybutane-1,2,3-tricarboxylate <=> (Z)-But-2-ene-1,2,3-tricarboxylate + H2O (R04425, EC 4.2.1.99). Catalysed by aconitate hydratase A / 2-methylisocitrate dehydratase: WPS_04540.
(5) (2S,3R)-3-Hydroxybutane-1,2,3-tricarboxylate <=> Succinate. (2S,3R)-3-Hydroxybutane-1,2,3-tricarboxylate <=> Pyruvate + Succinate (R00409, EC 4.1.3.30). Catalysed by isocitrate/methylisocitrate lyase: WPS_21200.
(6) Succinate <=> Fumarate. Reaction R02164 (WPS_19830, WPS_19840, WPS_19850), as in step 8 of module M00009.
(7) Fumarate <=> (S)-Malate. Reaction R01082 (WPS_25270, WPS_25280, fum), as in step 9 of module M00009.
(8) (S)-Malate <=> Oxaloacetate. Reaction R00361 (mqo), as in step 10 of module M00009.

Glyoxylate cycle (module M00012, partly present)
(1) Acetyl-CoA + Oxaloacetate <=> Citrate. Reaction R00351 (gltA, WPS_31940), as in step 1 of module M00009.
(2) Citrate <=> cis-Aconitate. Reaction R01325 (WPS_04540), as in step 2 of module M00009.
(3) cis-Aconitate <=> Isocitrate. Reaction R01900 (WPS_04540), as in step 2 of module M00009.
(4) Isocitrate <=> Glyoxylate. Isocitrate <=> Succinate + Glyoxylate (R00479, EC 4.1.3.1). Catalysed by isocitrate/methylisocitrate lyase: WPS_21200.
(5) Acetyl-CoA + Glyoxylate <=> (S)-Malate. (S)-Malate + CoA <=> Acetyl-CoA + H2O + Glyoxylate (R00472, EC 2.3.3.9). Catalysed by malate synthase: aceB (WPS_14670).
(6) (S)-Malate <=> Oxaloacetate. Reaction R00342. No gene is listed for this step.

Pyrimidine deoxyribonucleotide biosynthesis, UDP => dTTP (module M00938, partly present)
(1) UDP <=> dUDP. Reaction R02018 (WPS_18580), as in step 7 of module M00053.
(2) dUDP <=> dUTP. Reaction R02331 (ndk), as in step 8 of module M00053.
(3) dUTP <=> dUMP. dUTP + H2O <=> dUMP + Diphosphate (R02100, EC 3.6.1.23). Catalysed by dUTP diphosphatase: dut (WPS_05510).
(4) dUMP <=> dTMP. Reaction R02101 or R06613. No gene is listed for this step.
(5) dTMP <=> dTDP. ATP + dTMP <=> ADP + dTDP (R02094, EC 2.7.4.9). Catalysed by dTMP kinase: tmk (WPS_06720).
(6) dTDP <=> dTTP. ATP + dTDP <=> ADP + dTTP (R02093, EC 2.7.4.6). Catalysed by nucleoside-diphosphate kinase: ndk.

Menaquinone biosynthesis, futalosine pathway (module M00930, partly present)
(1) Chorismate <=> 3-[(1-Carboxyvinyl)oxy]benzoate. Chorismate <=> 3-[(1-Carboxyvinyl)oxy]benzoate + H2O (R10666, EC 4.2.1.151). Catalysed by chorismate dehydratase: mqnA (WPS_07740).
(2) 3-[(1-Carboxyvinyl)oxy]benzoate <=> 6-Amino-6-deoxyfutalosine. S-Adenosyl-L-methionine + 3-[(1-Carboxyvinyl)oxy]benzoate + H2O <=> 6-Amino-6-deoxyfutalosine + L-Methionine + HCO3- (R10667, EC 2.5.1.120). Catalysed by aminodeoxyfutalosine synthase: mqnE (WPS_07730).
(3) 6-Amino-6-deoxyfutalosine <=> Futalosine. Reaction R10695. No gene is listed for this step.
(4) Futalosine <=> Dehypoxanthine futalosine. Futalosine + H2O <=> Dehypoxanthine futalosine + Hypoxanthine (R08587, EC 3.2.2.26). Catalysed by futalosine hydrolase: mqnB (WPS_09450).
(5) Dehypoxanthine futalosine <=> Cyclic dehypoxanthine futalosine. Dehypoxanthine futalosine + S-Adenosyl-L-methionine <=> Cyclic dehypoxanthine futalosine + 5'-Deoxyadenosine + L-Methionine (R08588, EC 1.21.98.1). Catalysed by cyclic dehypoxanthinyl futalosine synthase: mqnC (WPS_07750).
(6) Cyclic dehypoxanthine futalosine <=> 1,4-Dihydroxy-6-naphthoate. Cyclic dehypoxanthine futalosine <=> 1,4-Dihydroxy-6-naphthoate + Glycerone (R08589, EC 4.1.99.29). Catalysed by 5,8-dihydroxy-2-naphthoate synthase: mqnD (WPS_09440).

Guanine ribonucleotide biosynthesis, IMP => GDP,GTP (module M00050, partly present)
(1) IMP <=> Xanthosine 5'-phosphate. Reaction R01130. No gene is listed for this step.
(2) Xanthosine 5'-phosphate <=> GMP. ATP + Xanthosine 5'-phosphate + Ammonia <=> AMP + Diphosphate + GMP (R01230, EC 6.3.5.2). Catalysed by GMP synthase (glutamine-hydrolysing): guaA (WPS_12380). Alternatively: ATP + Xanthosine 5'-phosphate + L-Glutamine + H2O <=> AMP + Diphosphate + GMP + L-Glutamate (R01231, EC 6.3.5.2). Catalysed by GMP synthase (glutamine-hydrolysing): guaA.
(3) GMP <=> GDP. ATP + GMP <=> ADP + GDP (R00332, EC 2.7.4.8). Catalysed by guanylate kinase: WPS_17510.
(4) GDP <=> GTP. ATP + GDP <=> ADP + GTP (R00330, EC 2.7.4.6). Catalysed by nucleoside-diphosphate kinase: ndk.

ADP-LDmanHep biosynthesis, sedoheptulose-7P => ADP-LDmanHep (module M00064, partly present)
(1) Sedoheptulose 7-phosphate <=> D-glycero-beta-D-manno-Heptose 7-phosphate (R05645, EC 5.3.1.28). Catalysed by D-sedoheptulose 7-phosphate isomerase: WPS_17840, gmhA (WPS_34760).
(2) D-glycero-beta-D-manno-Heptose 7-phosphate <=> D-glycero-beta-D-manno-Heptose 1,7-bisphosphate. ATP + D-glycero-beta-D-manno-Heptose 7-phosphate <=> ADP + D-glycero-beta-D-manno-Heptose 1,7-bisphosphate (R05646, EC 2.7.1.167). Catalysed by D-glycero-beta-D-manno-heptose-7-phosphate kinase: WPS_34750.
(3) D-glycero-beta-D-manno-Heptose 1,7-bisphosphate <=> D-glycero-beta-D-manno-Heptose 1-phosphate. Reaction R05647. No gene is listed for this step.
(4) D-glycero-beta-D-manno-Heptose 1-phosphate <=> ADP-D-glycero-beta-D-manno-heptose. ATP + D-glycero-beta-D-manno-Heptose 1-phosphate <=> Diphosphate + ADP-D-glycero-beta-D-manno-heptose (R05644, EC 2.7.7.70). Catalysed by D-glycero-beta-D-manno-heptose 1-phosphate adenylyltransferase: WPS_34740.
(5) ADP-D-glycero-beta-D-manno-heptose <=> ADP-L-glycero-beta-D-manno-heptose (R05176, EC 5.1.3.20). Catalysed by ADP-L-glycero-D-manno-heptose 6-epimerase: rfaD (WPS_29610).

Tyrosine degradation, tyrosine => homogentisate (module M00044, partly present)
(1) L-Tyrosine <=> 3-(4-Hydroxyphenyl)pyruvate. L-Tyrosine + 2-Oxoglutarate <=> 3-(4-Hydroxyphenyl)pyruvate + L-Glutamate (R00734, EC 2.6.1.1, 2.6.1.9). Catalysed by aspartate aminotransferase: patA (WPS_13990); histidinol-phosphate aminotransferase: hisC, WPS_23770.
(2) 3-(4-Hydroxyphenyl)pyruvate <=> Homogentisate. 3-(4-Hydroxyphenyl)pyruvate + Oxygen <=> Homogentisate + CO2 (R02521, EC 1.13.11.27). Catalysed by 4-hydroxyphenylpyruvate dioxygenase: hppD (WPS_25300).
(3) Homogentisate <=> 4-Maleylacetoacetate. Homogentisate + Oxygen <=> 4-Maleylacetoacetate (R02519, EC 1.13.11.5). Catalysed by homogentisate 1,2-dioxygenase: WPS_25290.
(4) 4-Maleylacetoacetate <=> 4-Fumarylacetoacetate. Reaction R03181. No gene is listed for this step.
(5) 4-Fumarylacetoacetate <=> Acetoacetate + Fumarate. Acetoacetate + Fumarate <=> 4-Fumarylacetoacetate + H2O (R01364, EC 3.7.1.2). Catalysed by fumarylacetoacetase: WPS_14630.

Pantothenate biosynthesis, valine/L-aspartate => pantothenate (module M00119, partly present)
(1) L-Valine <=> 3-Methyl-2-oxobutanoic acid. Reaction R01214 (WPS_01450, WPS_26520), as in step 5 of module M00019.
(2) 3-Methyl-2-oxobutanoic acid <=> 2-Dehydropantoate. 5,10-Methylenetetrahydrofolate + 3-Methyl-2-oxobutanoic acid + H2O <=> Tetrahydrofolate + 2-Dehydropantoate (R01226, EC 2.1.2.11). Catalysed by 3-methyl-2-oxobutanoate hydroxymethyltransferase: panB (WPS_25260).
(3) 2-Dehydropantoate <=> (R)-Pantoate. (R)-Pantoate + NADP+ <=> 2-Dehydropantoate + NADPH + H+ (R02472, EC 1.1.1.169). Catalysed by 2-dehydropantoate 2-reductase: WPS_05520, WPS_11990, WPS_17400, WPS_18720, WPS_25250, WPS_33100.
(4) New starting compound: L-Aspartate <=> beta-Alanine. Reaction R00489. No gene is listed for this step.
(5) (R)-Pantoate + beta-Alanine <=> Pantothenate. ATP + (R)-Pantoate + beta-Alanine <=> AMP + Diphosphate + Pantothenate (R02473, EC 6.3.2.1). Catalysed by pantoate--beta-alanine ligase: panC1 (WPS_28940).

Purine degradation, xanthine => urea (module M00546, partly present)
(1) Xanthine <=> Urate. Xanthine + NAD+ + H2O <=> Urate + NADH + H+ (R02103, EC 1.17.1.4). Catalysed by xanthine dehydrogenase YagR molybdenum-binding subunit: WPS_06120; xanthine dehydrogenase YagS FAD-binding subunit: WPS_06110; xanthine dehydrogenase YagT iron-sulfur-binding subunit: WPS_06100.
(2) Urate <=> 5-Hydroxyisourate. Reaction R02106 or R09514. No gene is listed for this step.
(3) 5-Hydroxyisourate <=> 5-Hydroxy-2-oxo-4-ureido-2,5-dihydro-1H-imidazole-5-carboxylate. 5-Hydroxyisourate + H2O <=> 5-Hydroxy-2-oxo-4-ureido-2,5-dihydro-1H-imidazole-5-carboxylate (R06601, EC 3.5.2.17). Catalysed by 5-hydroxyisourate hydrolase: WPS_30340.
(4) 5-Hydroxy-2-oxo-4-ureido-2,5-dihydro-1H-imidazole-5-carboxylate <=> (S)-Allantoin. 5-Hydroxy-2-oxo-4-ureido-2,5-dihydro-1H-imidazole-5-carboxylate <=> (S)-Allantoin + CO2 (R06604, EC 4.1.1.97). Catalysed by 2-oxo-4-hydroxy-4-carboxy-5-ureidoimidazoline decarboxylase: WPS_30360.
(5) (S)-Allantoin <=> Allantoate. (S)-Allantoin + H2O <=> Allantoate (R02425, EC 3.5.2.5). Catalysed by allantoinase: WPS_30280.
(6) Allantoate <=> Urea. Reaction R02422. No gene is listed for this step.

Trehalose biosynthesis, D-glucose-1P => trehalose (module M00565, partly present)
(1) D-Glucose 1-phosphate <=> ADP-glucose. Reaction R00948. No gene is listed for this step.
(2) ADP-glucose <=> Amylose. Reaction R02421. No gene is listed for this step.
(3) Amylose <=> Starch (R02110, EC 2.4.1.18). Catalysed by 1,4-alpha-glucan branching enzyme: glgB (WPS_04630).
(4) Starch <=> Maltodextrin. Starch + n H2O <=> (n+1) Maltodextrin (R11261, EC 3.2.1.68). Catalysed by isoamylase: WPS_04620.
(5) Maltodextrin <=> 1-alpha-D-[(1->4)-alpha-D-Glucosyl](n-1)-alpha-D-glucopyranoside (R01824, EC 5.4.99.15). Catalysed by (1->4)-alpha-D-glucan 1-alpha-D-glucosylmutase: WPS_07030.
(6) 1-alpha-D-[(1->4)-alpha-D-Glucosyl](n-1)-alpha-D-glucopyranoside <=> alpha,alpha-Trehalose. 1-alpha-D-[(1->4)-alpha-D-Glucosyl](n-1)-alpha-D-glucopyranoside + H2O <=> alpha,alpha-Trehalose + Maltodextrin (R11256, EC 3.2.1.141). Catalysed by maltooligosyltrehalose trehalohydrolase: WPS_07040.

Adenine ribonucleotide degradation, AMP => Urate (module M00958, partly present)
(1) AMP <=> IMP. Reaction R00181. No gene is listed for this step.
(2) IMP <=> Inosine. Reaction R01126. No gene is listed for this step.
(3) From the substrate of step 1: AMP <=> Adenosine. Reaction R00183. No gene is listed for this step.
(4) Adenosine <=> Inosine. Adenosine + H2O <=> Inosine + Ammonia (R01560, EC 3.5.4.4). Catalysed by adenosine deaminase: add (WPS_22490).
(5) Inosine <=> Hypoxanthine. Inosine + Orthophosphate <=> Hypoxanthine + alpha-D-Ribose 1-phosphate (R01863, EC 2.4.2.1). Catalysed by purine-nucleoside phosphorylase: deoD (WPS_29860).
(6) Hypoxanthine <=> Xanthine. Hypoxanthine + NAD+ + H2O <=> Xanthine + NADH + H+ (R01768, EC 1.17.1.4). Catalysed by xanthine dehydrogenase YagR molybdenum-binding subunit: WPS_06120; xanthine dehydrogenase YagS FAD-binding subunit: WPS_06110; xanthine dehydrogenase YagT iron-sulfur-binding subunit: WPS_06100.
(7) Xanthine <=> Urate. Reaction R02103 (WPS_06120, WPS_06110, WPS_06100), as in step 1 of module M00546.

Phenylalanine biosynthesis, chorismate => phenylpyruvate => phenylalanine (module M00024, partly present)
(1) Chorismate <=> Prephenate (R01715, EC 5.4.99.5). Catalysed by chorismate mutase: aroH (WPS_23560).
(2) Prephenate <=> Phenylpyruvate. Prephenate <=> Phenylpyruvate + H2O + CO2 (R01373, EC 4.2.1.51, 4.2.1.91). Catalysed by cyclohexadienyl dehydratase: WPS_20160; prephenate dehydratase: pheA (WPS_10680).
(3) Phenylpyruvate <=> L-Phenylalanine. L-Phenylalanine + 2-Oxoglutarate <=> Phenylpyruvate + L-Glutamate (R00694, EC 2.6.1.1, 2.6.1.9). Catalysed by aspartate aminotransferase: patA; histidinol-phosphate aminotransferase: hisC, WPS_23770.

C1-unit interconversion, prokaryotes (module M00140, partly present)
(1) Tetrahydrofolate <=> 5,10-Methylenetetrahydrofolate. Reaction R00945 (glyA), as in step 6 of module M00532.
(2) 5,10-Methylenetetrahydrofolate <=> 5,10-Methenyltetrahydrofolate. 5,10-Methylenetetrahydrofolate + NADP+ <=> 5,10-Methenyltetrahydrofolate + NADPH (R01220, EC 1.5.1.5). Catalysed by methylenetetrahydrofolate dehydrogenase (NADP+) / methenyltetrahydrofolate cyclohydrolase: folD (WPS_10260).
(3) 5,10-Methenyltetrahydrofolate <=> 10-Formyltetrahydrofolate. 5,10-Methenyltetrahydrofolate + H2O <=> 10-Formyltetrahydrofolate + H+ (R01655, EC 3.5.4.9). Catalysed by methylenetetrahydrofolate dehydrogenase (NADP+) / methenyltetrahydrofolate cyclohydrolase: folD.
(4) 10-Formyltetrahydrofolate <=> Tetrahydrofolate. Reaction R00943. No gene is listed for this step.

C4-dicarboxylic acid cycle, phosphoenolpyruvate carboxykinase type (module M00170, partly present)
(1) Phosphoenolpyruvate <=> Oxaloacetate. Reaction R00345 (ppc), as in step 3 of module M00173.
(2) Oxaloacetate <=> L-Aspartate. L-Aspartate + 2-Oxoglutarate <=> Oxaloacetate + L-Glutamate (R00355, EC 2.6.1.1). Catalysed by aspartate aminotransferase: patA.
(3) L-Aspartate <=> Oxaloacetate. Reaction R00355 (patA), as in step 2 of module M00170.
(4) Oxaloacetate <=> Phosphoenolpyruvate. ATP + Oxaloacetate <=> ADP + Phosphoenolpyruvate + CO2 (R00341, EC 4.1.1.49). Catalysed by phosphoenolpyruvate carboxykinase (ATP): pckA2 (WPS_18940).

Isoleucine biosynthesis, pyruvate => 2-oxobutanoate (module M00535, partly present)
(1) Pyruvate <=> (R)-2-Methylmalate. Reaction R07399. No gene is listed for this step.
(2) (R)-2-Methylmalate <=> 2-Methylmaleate. (R)-2-Methylmalate <=> 2-Methylmaleate + H2O (R03896, EC 4.2.1.35). Catalysed by 3-isopropylmalate/(R)-2-methylmalate dehydratase large subunit: leuC; 3-isopropylmalate/(R)-2-methylmalate dehydratase small subunit: leuD.
(3) 2-Methylmaleate <=> D-erythro-3-Methylmalate. 2-Methylmaleate + H2O <=> D-erythro-3-Methylmalate (R03898, EC 4.2.1.35). Catalysed by 3-isopropylmalate/(R)-2-methylmalate dehydratase large subunit: leuC; 3-isopropylmalate/(R)-2-methylmalate dehydratase small subunit: leuD.
(4) D-erythro-3-Methylmalate <=> 2-Oxobutanoate. 2-Oxobutanoate + CO2 + NADH + H+ <=> D-erythro-3-Methylmalate + NAD+ (R00994, EC 1.1.1.85). Catalysed by 3-isopropylmalate dehydrogenase: citC, leuB.

Phthalate degradation, phthalate => protocatechuate (module M00623, partly present)
(1) Phthalate <=> cis-4,5-Dihydroxycyclohexa-1(6),2-diene-1,2-dicarboxylate. Phthalate + Oxygen + NADH + H+ <=> cis-4,5-Dihydroxycyclohexa-1(6),2-diene-1,2-dicarboxylate + NAD+ (R03630, EC 1.14.12.7). Catalysed by phthalate 4,5-dioxygenase: WPS_26940.
(2) cis-4,5-Dihydroxycyclohexa-1(6),2-diene-1,2-dicarboxylate <=> 4,5-Dihydroxyphthalate. cis-4,5-Dihydroxycyclohexa-1(6),2-diene-1,2-dicarboxylate + NAD+ <=> 4,5-Dihydroxyphthalate + NADH + H+ (R05275, EC 1.3.1.64). Catalysed by phthalate 4,5-cis-dihydrodiol dehydrogenase: WPS_30500.
(3) 4,5-Dihydroxyphthalate <=> 3,4-Dihydroxybenzoate. 4,5-Dihydroxyphthalate <=> 3,4-Dihydroxybenzoate + CO2 (R01635, EC 4.1.1.55). Catalysed by 4,5-dihydroxyphthalate decarboxylase: WPS_26930.

Betaine degradation, bacteria, betaine => pyruvate (module M00975, partly present)
(1) Betaine <=> N,N-Dimethylglycine. Reaction R13016. No gene is listed for this step.
(2) N,N-Dimethylglycine <=> Sarcosine. Reaction R01564 or R01565 or R13028. No gene is listed for this step.
(3) Sarcosine <=> Glycine. Sarcosine + H2O + Oxygen <=> Glycine + Formaldehyde + Hydrogen peroxide (R00610, EC 1.5.3.1). Catalysed by sarcosine oxidase: solA (WPS_31580).
(4) Glycine <=> L-Serine. Reaction R00945 (glyA), as in step 6 of module M00532.
(5) L-Serine <=> Pyruvate. L-Serine <=> Pyruvate + Ammonia (R00220, EC 4.3.1.17, 4.3.1.19). Catalysed by L-serine dehydratase: sdaA (WPS_05680); threonine dehydratase: WPS_05180, WPS_12780.

Thiamine salvage pathway, HMP/HET => TMP (module M00899, partly present)
(1) 5-(2-Hydroxyethyl)-4-methylthiazole <=> 4-Methyl-5-(2-phosphooxyethyl)thiazole. Reaction R04448. No gene is listed for this step.
(2) New starting compound: 4-Amino-5-hydroxymethyl-2-methylpyrimidine <=> 4-Amino-2-methyl-5-(phosphooxymethyl)pyrimidine. ATP + 4-Amino-5-hydroxymethyl-2-methylpyrimidine <=> ADP + 4-Amino-2-methyl-5-(phosphooxymethyl)pyrimidine (R03471, EC 2.7.1.49). Catalysed by hydroxymethylpyrimidine/phosphomethylpyrimidine kinase: WPS_35020.
(3) 4-Amino-2-methyl-5-(phosphooxymethyl)pyrimidine <=> 4-Amino-5-hydroxymethyl-2-methylpyrimidine diphosphate. Reaction R04509 (WPS_35020), as in step 7 of module M00895.
(4) 4-Amino-5-hydroxymethyl-2-methylpyrimidine diphosphate + 4-Methyl-5-(2-phosphooxyethyl)thiazole <=> Thiamin monophosphate. 4-Amino-5-hydroxymethyl-2-methylpyrimidine diphosphate + 4-Methyl-5-(2-phosphooxyethyl)thiazole <=> Diphosphate + Thiamin monophosphate (R03223, EC 2.5.1.3). Catalysed by thiamine-phosphate pyrophosphorylase: WPS_35030.

CDP-Tyv biosynthesis, Glc-1P => CDP-Par => CDP-Tyv (module M01029, partly present)
(1) D-Glucose 1-phosphate <=> CDP-glucose. CTP + D-Glucose 1-phosphate <=> Diphosphate + CDP-glucose (R00956, EC 2.7.7.33). Catalysed by glucose-1-phosphate cytidylyltransferase: gcd1 (WPS_25540).
(2) CDP-glucose <=> CDP-4-dehydro-6-deoxy-D-glucose. CDP-glucose <=> CDP-4-dehydro-6-deoxy-D-glucose + H2O (R02426, EC 4.2.1.45). Catalysed by CDP-glucose 4,6-dehydratase: rfbG (WPS_15440).
(3) CDP-4-dehydro-6-deoxy-D-glucose <=> CDP-4-dehydro-3,6-dideoxy-D-glucose. Reaction R03391 or R03392. No gene is listed for this step.
(4) CDP-4-dehydro-3,6-dideoxy-D-glucose <=> CDP-3,6-dideoxy-D-glucose. Reaction R04265. No gene is listed for this step.
(5) CDP-3,6-dideoxy-D-glucose <=> CDP-3,6-dideoxy-D-mannose (R04266, EC 5.1.3.10). Catalysed by CDP-paratose 2-epimerase: WPS_29430, WPS_29440.

Dimethylsulfoniopropionate (DMSP) degradation, demethylation pathway, DMSP => methanethiol (module M00990, partly present)
(1) S,S-Dimethyl-beta-propiothetin <=> 3-(Methylthio)propanoate. Reaction R10333. No gene is listed for this step.
(2) 3-(Methylthio)propanoate <=> 3-(Methylthio)propanoyl-CoA. ATP + 3-(Methylthio)propanoate + CoA <=> AMP + Diphosphate + 3-(Methylthio)propanoyl-CoA (R10820, EC 6.2.1.44). Catalysed by 3-(methylthio)propionyl---CoA ligase: WPS_09330, WPS_31530.
(3) 3-(Methylthio)propanoyl-CoA <=> 3-(Methylthio)acryloyl-CoA. 3-(Methylthio)propanoyl-CoA + Acceptor <=> 3-(Methylthio)acryloyl-CoA + Reduced acceptor (R11130, EC 1.3.99.41). Catalysed by 3-(methylsulfanyl)propanoyl-CoA dehydrogenase: WPS_09290.
(4) 3-(Methylthio)acryloyl-CoA <=> Methanethiol + Acetaldehyde. Reaction R10936. No gene is listed for this step.

Zeaxanthin biosynthesis, lycopene => beta-carotene => zeaxanthin (module M01045, partly present)
(1) Lycopene <=> gamma-Carotene (R05341, EC 5.5.1.19). Catalysed by lycopene beta-cyclase: WPS_12400.
(2) gamma-Carotene <=> beta-Carotene (R03824, EC 5.5.1.19). Catalysed by lycopene beta-cyclase: WPS_12400.
(3) beta-Carotene => beta-Cryptoxanthin. Reaction R07558. No gene is listed for this step.
(4) beta-Cryptoxanthin => Zeaxanthin. Reaction R07559. No gene is listed for this step.

Further reactions
* Propanoyl-CoA <=> (S)-Methylmalonyl-CoA. ATP + Propanoyl-CoA + HCO3- <=> ADP + Orthophosphate + (S)-Methylmalonyl-CoA (R01859, EC 6.4.1.3). Catalysed by acetyl-CoA/propionyl-CoA/long-chain acyl-CoA carboxylase, biotin carboxylase, biotin carboxyl carrier protein: WPS_13500.
* (S)-Methylmalonyl-CoA <=> (R)-Methylmalonyl-CoA. (R)-Methylmalonyl-CoA <=> (S)-Methylmalonyl-CoA (R02765, EC 5.1.99.1). Catalysed by methylmalonyl-CoA/ethylmalonyl-CoA epimerase: mceE (WPS_13440).
* (R)-Methylmalonyl-CoA <=> Succinyl-CoA (R00833, EC 5.4.99.2). Catalysed by methylmalonyl-CoA mutase, N-terminal domain: WPS_13450, WPS_31170.
* trans,trans-Farnesyl diphosphate <=> Presqualene diphosphate. 2 trans,trans-Farnesyl diphosphate <=> Diphosphate + Presqualene diphosphate (R00702, EC 2.5.1.21). Catalysed by farnesyl-diphosphate farnesyltransferase: WPS_25160.
* Presqualene diphosphate <=> Squalene. Presqualene diphosphate + NADPH + H+ <=> Diphosphate + Squalene + NADP+ (R02872, EC 2.5.1.21). Catalysed by farnesyl-diphosphate farnesyltransferase: WPS_25160.
* 7,9,12-Octaketide intermediate 3 <=> Octaketide bicyclic intermediate. 7,9,12-Octaketide intermediate 3 <=> Octaketide bicyclic intermediate + H2O (R09305, EC 4.-.-.-). Catalysed by cyclase: WPS_08260.
* 2-Hydroxymuconate semialdehyde <=> 2-Hydroxymuconate. 2-Hydroxymuconate semialdehyde + NAD+ + H2O <=> 2-Hydroxymuconate + NADH + H+ (R02762, EC 1.2.1.85). Catalysed by aminomuconate-semialdehyde/2-hydroxymuconate-6-semialdehyde dehydrogenase: WPS_24990.
* 2-Hydroxymuconate <=> gamma-Oxalocrotonate (R03966, EC 5.3.2.6). Catalysed by 4-oxalocrotonate tautomerase: WPS_21800, WPS_27150.
* 2-Hydroxy-5-methyl-cis,cis-muconic semialdehyde <=> 2-Hydroxy-5-methyl-cis,cis-muconate. 2-Hydroxy-5-methyl-cis,cis-muconic semialdehyde + NAD+ + H2O <=> 2-Hydroxy-5-methyl-cis,cis-muconate + NADH + H+ (R05353, EC 1.2.1.85). Catalysed by aminomuconate-semialdehyde/2-hydroxymuconate-6-semialdehyde dehydrogenase: WPS_24990.
* 2-Hydroxy-5-methyl-cis,cis-muconate <=> 2-Oxo-5-methyl-cis-muconate (R05389, EC 5.3.2.6). Catalysed by 4-oxalocrotonate tautomerase: WPS_21800, WPS_27150.
* 3-Oxo-OPC8-CoA <=> OPC6-CoA. OPC6-CoA + Acetyl-CoA <=> CoA + 3-Oxo-OPC8-CoA (R07891, EC 2.3.1.16). Catalysed by acetyl-CoA acyltransferase: WPS_09310.
* 3-Oxo-OPC6-CoA <=> OPC4-CoA. OPC4-CoA + Acetyl-CoA <=> CoA + 3-Oxo-OPC6-CoA (R07895, EC 2.3.1.16). Catalysed by acetyl-CoA acyltransferase: WPS_09310.
* 3-Oxo-OPC4-CoA <=> (+)-7-Isojasmonic acid CoA. (+)-7-Isojasmonic acid CoA + Acetyl-CoA <=> CoA + 3-Oxo-OPC4-CoA (R07899, EC 2.3.1.16). Catalysed by acetyl-CoA acyltransferase: WPS_09310.
* (2S)-Ethylmalonyl-CoA <=> (2R)-Ethylmalonyl-CoA (R09979, EC 5.1.99.1). Catalysed by methylmalonyl-CoA/ethylmalonyl-CoA epimerase: mceE.
* 2-Oxoglutarate <=> L-Glutamate. L-Glutamate + NADP+ + H2O <=> 2-Oxoglutarate + Ammonia + NADPH + H+ (R00248, EC 1.4.1.3). Catalysed by glutamate dehydrogenase (NAD(P)+): gdhA (WPS_06910).
* 7,8-Dihydroneopterin 3'-triphosphate <=> Dihydroneopterin phosphate. 7,8-Dihydroneopterin 3'-triphosphate + H2O <=> Dihydroneopterin phosphate + Diphosphate (R04638, EC 3.6.1.67). Catalysed by dihydroneopterin triphosphate diphosphatase: WPS_07890.
* 7,8-Dihydroneopterin <=> 6-(Hydroxymethyl)-7,8-dihydropterin. 7,8-Dihydroneopterin <=> Glycolaldehyde + 6-(Hydroxymethyl)-7,8-dihydropterin (R03504, EC 4.1.2.25). Catalysed by 7,8-dihydroneopterin aldolase/epimerase/oxygenase: folB (WPS_23400).
* 6-(Hydroxymethyl)-7,8-dihydropterin <=> 6-Hydroxymethyl-7,8-dihydropterin diphosphate. ATP + 6-(Hydroxymethyl)-7,8-dihydropterin <=> AMP + 6-Hydroxymethyl-7,8-dihydropterin diphosphate (R03503, EC 2.7.6.3). Catalysed by 2-amino-4-hydroxy-6-hydroxymethyldihydropteridine diphosphokinase: folK (WPS_23390).
* 6-(Hydroxymethyl)-7,8-dihydropterin <=> Dihydropteroate. 6-(Hydroxymethyl)-7,8-dihydropterin + 4-Aminobenzoate <=> Dihydropteroate + H2O (R03066, EC 2.5.1.15). Catalysed by dihydropteroate synthase: WPS_23410, WPS_26470.
* 6-Hydroxymethyl-7,8-dihydropterin diphosphate <=> Dihydropteroate. 6-Hydroxymethyl-7,8-dihydropterin diphosphate + 4-Aminobenzoate <=> Diphosphate + Dihydropteroate (R03067, EC 2.5.1.15). Catalysed by dihydropteroate synthase: WPS_23410, WPS_26470.
* Dihydropteroate <=> Dihydrofolate. ATP + Dihydropteroate + L-Glutamate <=> ADP + Orthophosphate + Dihydrofolate (R02237, EC 6.3.2.12, 6.3.2.17). Catalysed by dihydrofolate synthase / folylpolyglutamate synthase: WPS_23420.
* Geranylgeranyl diphosphate <=> Prephytoene diphosphate. 2 Geranylgeranyl diphosphate <=> Diphosphate + Prephytoene diphosphate (R02065, EC 2.5.1.32). Catalysed by 15-cis-phytoene synthase: pys (WPS_26310).
* Prephytoene diphosphate <=> 15-cis-Phytoene. Prephytoene diphosphate <=> Diphosphate + 15-cis-Phytoene (R04218, EC 2.5.1.32). Catalysed by 15-cis-phytoene synthase: pys.
* 15-cis-Phytoene <=> 15,9'-dicis-Phytofluene. 15-cis-Phytoene + Plastoquinone <=> 15,9'-dicis-Phytofluene + Plastoquinol (R09653, EC 1.3.5.5). Catalysed by 15-cis-phytoene desaturase: WPS_26320.
* 15,9'-dicis-Phytofluene <=> 9,15,9'-tricis-zeta-Carotene. 15,9'-dicis-Phytofluene + Plastoquinone <=> 9,15,9'-tricis-zeta-Carotene + Plastoquinol (R09654, EC 1.3.5.5). Catalysed by 15-cis-phytoene desaturase: WPS_26320.
* all-trans-Phytofluene <=> all-trans-zeta-Carotene. all-trans-Phytofluene + Acceptor <=> all-trans-zeta-Carotene + Reduced acceptor (R04787, EC 1.3.5.5). Catalysed by 15-cis-phytoene desaturase: WPS_26320.
* trans-Anhydromevalonate 5-phosphate <=> Isopentenyl phosphate. trans-Anhydromevalonate 5-phosphate <=> Isopentenyl phosphate + CO2 (R12895, EC 4.1.1.126). Catalysed by flavin prenyltransferase: ubiX (WPS_06490).
* 5-Oxopentanoate <=> Glutarate. 5-Oxopentanoate + NAD+ + H2O <=> Glutarate + NADH + H+ (R02401, EC 1.2.1.20). Catalysed by succinate-semialdehyde dehydrogenase / glutarate-semialdehyde dehydrogenase: WPS_05560, gabD (WPS_33280).
* (S)-2-Hydroxyglutarate <=> 2-Oxoglutarate. (S)-2-Hydroxyglutarate + Quinone <=> 2-Oxoglutarate + Hydroquinone (R12217, EC 1.1.5.13). Catalysed by (S)-2-hydroxyglutarate dehydrogenase: WPS_19910.
* Glutaryl-CoA <=> Crotonoyl-CoA. Glutaryl-CoA + Electron-transferring flavoprotein <=> Crotonoyl-CoA + Reduced electron-transferring flavoprotein + CO2 (R02488, EC 1.3.8.6). Catalysed by glutaryl-CoA dehydrogenase: WPS_20620.
* L-2-Aminoadipate <=> 2-Oxoadipate. L-2-Aminoadipate + 2-Oxoglutarate <=> 2-Oxoadipate + L-Glutamate (R01939, EC 2.6.1.39). Catalysed by 2-aminoadipate transaminase: avtA.
* D-Glycerate <=> 2-Phospho-D-glycerate. D-Glycerate + ATP <=> 2-Phospho-D-glycerate + ADP (R08572, EC 2.7.1.165). Catalysed by glycerate 2-kinase: WPS_19570.
* UDP-N-acetyl-alpha-D-glucosamine <=> UDP-3-O-(3-hydroxytetradecanoyl)-N-acetylglucosamine. (3R)-3-Hydroxytetradecanoyl-[acyl-carrier protein] + UDP-N-acetyl-alpha-D-glucosamine <=> Acyl-carrier protein + UDP-3-O-(3-hydroxytetradecanoyl)-N-acetylglucosamine (R04567, EC 2.3.1.129). Catalysed by UDP-N-acetylglucosamine acyltransferase: lpxA (WPS_00130).
* UDP-3-O-(3-hydroxytetradecanoyl)-N-acetylglucosamine <=> UDP-3-O-(3-hydroxytetradecanoyl)-D-glucosamine. UDP-3-O-(3-hydroxytetradecanoyl)-N-acetylglucosamine + H2O <=> UDP-3-O-(3-hydroxytetradecanoyl)-D-glucosamine + Acetate (R04587, EC 3.5.1.108). Catalysed by UDP-3-O-[3-hydroxymyristoyl] N-acetylglucosamine deacetylase: lpxC (WPS_00110).
* UDP-3-O-(3-hydroxytetradecanoyl)-D-glucosamine <=> UDP-2,3-bis(3-hydroxytetradecanoyl)glucosamine. UDP-3-O-(3-hydroxytetradecanoyl)-D-glucosamine + (3R)-3-Hydroxytetradecanoyl-[acyl-carrier protein] <=> UDP-2,3-bis(3-hydroxytetradecanoyl)glucosamine + Acyl-carrier protein (R04550, EC 2.3.1.191). Catalysed by UDP-3-O-[3-hydroxymyristoyl] glucosamine N-acyltransferase: lpxD (WPS_00100).
* UDP-2,3-bis(3-hydroxytetradecanoyl)glucosamine + Lipid X <=> Lipid A disaccharide. UDP-2,3-bis(3-hydroxytetradecanoyl)glucosamine + Lipid X <=> UDP + Lipid A disaccharide (R04606, EC 2.4.1.182). Catalysed by lipid-A-disaccharide synthase: lpxB (WPS_00140).
* L-Glutamate <=> L-Glutamyl-tRNA(Glu). tRNA(Glu) + L-Glutamate + ATP <=> L-Glutamyl-tRNA(Glu) + Diphosphate + AMP (R05578, EC 6.1.1.17). Catalysed by glutamyl-tRNA synthetase: gltX (WPS_31150).
* Uridine <=> alpha-D-Ribose 1-phosphate. Uridine + Orthophosphate <=> Uracil + alpha-D-Ribose 1-phosphate (R01876, EC 2.4.2.2). Catalysed by pyrimidine-nucleoside phosphorylase: pyn (WPS_29620).
* Guanosine <=> alpha-D-Ribose 1-phosphate. Guanosine + Orthophosphate <=> Guanine + alpha-D-Ribose 1-phosphate (R02147, EC 2.4.2.1). Catalysed by purine-nucleoside phosphorylase: deoD.
* Demethylmenaquinol <=> Menaquinol. Demethylmenaquinol + S-Adenosyl-L-methionine <=> Menaquinol + S-Adenosyl-L-homocysteine (R09736, EC 2.1.1.163). Catalysed by demethylmenaquinone methyltransferase / 2-methoxy-6-polyprenyl-1,4-benzoquinol methylase: menG (WPS_01990).
* 4-Hydroxybenzoate + all-trans-Polyprenyl diphosphate <=> 4-Hydroxy-3-polyprenylbenzoate. all-trans-Polyprenyl diphosphate + 4-Hydroxybenzoate <=> 4-Hydroxy-3-polyprenylbenzoate + Diphosphate (R05000, EC 2.5.1.39). Catalysed by 4-hydroxybenzoate polyprenyltransferase: WPS_01140.
* 4-Hydroxy-3-polyprenylbenzoate <=> 2-Polyprenylphenol. 2-Polyprenylphenol + CO2 <=> 4-Hydroxy-3-polyprenylbenzoate (R04985, EC 4.1.1.98). Catalysed by 4-hydroxy-3-polyprenylbenzoate decarboxylase: WPS_01150; flavin prenyltransferase: ubiX.
* 2-Methoxy-6-all-trans-polyprenyl-1,4-benzoquinol <=> 5-Methoxy-2-methyl-3-(all-trans-polyprenyl)benzene-1,4-diol. S-Adenosyl-L-methionine + 2-Methoxy-6-all-trans-polyprenyl-1,4-benzoquinol <=> S-Adenosyl-L-homocysteine + 5-Methoxy-2-methyl-3-(all-trans-polyprenyl)benzene-1,4-diol (R09737, EC 2.1.1.201). Catalysed by demethylmenaquinone methyltransferase / 2-methoxy-6-polyprenyl-1,4-benzoquinol methylase: menG.
* UDP-glucose <=> UDP-glucuronate. UDP-glucose + H2O + 2 NAD+ <=> UDP-glucuronate + 2 NADH + 2 H+ (R00286, EC 1.1.1.22). Catalysed by UDPglucose 6-dehydrogenase: WPS_29470.
* trans-Cinnamate <=> cis-3-(3-Carboxyethenyl)-3,5-cyclohexadiene-1,2-diol. trans-Cinnamate + Oxygen + NADH + H+ <=> cis-3-(3-Carboxyethenyl)-3,5-cyclohexadiene-1,2-diol + NAD+ (R06783, EC 1.14.12.19). Catalysed by 3-phenylpropionate/trans-cinnamate dioxygenase ferredoxin component: WPS_06160.
